NAD Metabolism in an organism or community that the file does not name
Subsystem of NT5008 (franciscozorrilla/melanie_screen_GEMs), a genome-scale metabolic model of an organism or community that the file does not name. It holds 5 reactions and 4 genes.
The model file names no subsystems; reactions are grouped by the subsystem or pathway that their identifiers have in BiGG, VMH, KEGG or MetaCyc, so a group may be only a fragment of its pathway.

1. Nicotinate-mononucleotide adenylyltransferase, EC 6.3.5.1
   ATP + Deamino-NAD+ + L-Glutamine + H2O => AMP + L-Glutamate + H+ + NAD+ + Diphosphate  (cytosol)
   Genes: NZ_AAXG02000001_1_94

2. Nicotinamide ribonucleotide phosphohydrolase, EC 3.1.3.5
   H2O + NMN => Phosphate + N Ribosylnicotinamide C11H15N2O5  (cytosol)
   Genes: NZ_AAXG02000005_1_51 or NZ_AAXG02000011_1_49

3. Purine nucleoside phosphorylase, EC 2.4.2.1
   Phosphate + N Ribosylnicotinamide C11H15N2O5 <=> H+ + Nicotinamide + Alpha-D-Ribose 1-phosphate  (cytosol)
   Genes: NZ_AAXG02000019_1_6

4. Nicotinate D-ribonucleotide synthase (ATP), EC 2.7.1.173
   ATP + Nicotinate D-ribonucleoside => ADP + H+ + Nicotinate D-ribonucleotide  (cytosol)
   Genes: NZ_AAXG02000011_1_49

5. 5'-nucleotidase, EC 3.1.3.5
   H2O + Nicotinate D-ribonucleotide => Phosphate + Nicotinate D-ribonucleoside  (cytosol)
   Genes: NZ_AAXG02000005_1_51 or NZ_AAXG02000011_1_49

Genes: NZ_AAXG02000001_1_94, NZ_AAXG02000011_1_49, NZ_AAXG02000005_1_51, NZ_AAXG02000019_1_6